JB_bin_2_pep (JianfengLiu1/Biohydrogen_GEMs_iMeta): Folate Metabolism
Organism: an organism or community that the file does not name
10 reactions and 11 genes.
The model file names no subsystems; reactions are grouped by the subsystem or pathway that their identifiers have in BiGG, VMH, KEGG or MetaCyc, so a group may be only a fragment of its pathway.

1. Alkaline phosphatase  Dihydroneopterin (AKP1), EC 3.1.3.1
   2-Amino-4-hydroxy-6-(erythro-1,2,3-trihydroxypropyl)dihydropteridine triphosphate + 3 H2O => Dihydroneopterin + 2 H+ + 3 Phosphate  (cytosol)
   Genes: JB_bin_2_GM001102

2. Formate-tetrahydrofolate ligase (FTHFLi), EC 6.3.4.3
   ATP + Formate + 5,6,7,8-Tetrahydrofolate => 10-Formyltetrahydrofolate + ADP + Phosphate  (cytosol)
   Genes: JB_bin_2_GM000072

3. Methenyltetrahydrofolate cyclohydrolase (MTHFC), EC 1.5.1.15, 3.5.4.9
   H2O + 5,10-Methenyltetrahydrofolate <=> 10-Formyltetrahydrofolate + H+  (cytosol)
   Genes: JB_bin_2_GM000630

4. Glycolaldehyde dehydrogenase (GCALDD), EC 1.2.1.21
   Glycolaldehyde + H2O + NAD+ => Glycolate + 2 H+ + NADH  (cytosol)

5. Glycine Cleavage System (GLYCL), EC 1.4.4.2, 1.8.1.4, 2.1.2.10
   Glycine + NAD+ + 5,6,7,8-Tetrahydrofolate => CO2 + 5,10-Methylenetetrahydrofolate + NADH + Ammonium  (cytosol)
   Genes: JB_bin_2_GM000604 or JB_bin_2_GM001651 or (JB_bin_2_GM000602 and JB_bin_2_GM000603) or (JB_bin_2_GM000604 and JB_bin_2_GM001651) or (JB_bin_2_GM000602 and JB_bin_2_GM000603 and JB_bin_2_GM000604)

6. Methylenetetrahydrofolate dehydrogenase (NADP) (MTHFD), EC 1.5.1.5
   5,10-Methylenetetrahydrofolate + NADP+ <=> 5,10-Methenyltetrahydrofolate + NADPH  (cytosol)
   Genes: JB_bin_2_GM000630

7. Tetrahydrofolate aminomethyltransferase (THFAT), EC 2.1.2.10
   H2O + 5,10-Methenyltetrahydrofolate => 5-Formyltetrahydrofolate + H+  (cytosol)
   Genes: JB_bin_2_GM000069

8. 5 10 methylenetetrahydrofolatereductase  NADPH (MTHFR3), EC 1.5.1.20
   2 H+ + 5,10-Methylenetetrahydrofolate + NADPH => 5-Methyltetrahydrofolate + NADP+  (cytosol)
   Genes: JB_bin_2_GM000471

9. 2-amino-4-hydroxy-6-hydroxymethyldihydropteridine diphosphokinase (HPPK)
   2 Amino 4 hydroxy 6 hydroxymethyl 7 8 dihydropteridine + ATP => 2 Amino 4 hydroxy 6 hydroxymethyl 7 8 dihydropteridine diphosphate + AMP + H+  (cytosol)
   Genes: JB_bin_2_GM001414

10. Dihydropteroate synthase (FOLD3), EC 2.5.1.15
   2 Amino 4 hydroxy 6 hydroxymethyl 7 8 dihydropteridine diphosphate + 4-Aminobenzoate => Dihydropteroate + Diphosphate  (cytosol)
   Genes: JB_bin_2_GM001416